Tyrosine metabolism in Helicobacter pylori NQ1712
Subsystem of AGORA2 Helicobacter pylori NQ1712, a genome-scale metabolic model of Helicobacter pylori NQ1712, version 2.01. It holds 7 reactions and 9 genes.
Reactions are grouped by the subsystem they have in other AGORA2 strains.

1. 3, 4-Dihydroxyphenylethyleneglycol:NAD+ Oxidoreductase (34DHOXPEGOX), EC 1.1.1.1
   3,4-Dihydroxymandelaldehyde + H+ + NADH ⇌ 3,4-Dihydroxyphenylethyleneglycol + NAD+  (cytoplasm)
   Genes: HPNQ1712_RS08020 or HPNQ1712_RS02550
   Rhea 31150; KEGG R04880; MetaNetX MNXR94833

2. Arogenate dehydrogenase (NAD+) (L_AROND), EC 1.3.1.43
   L-Arogenate + NAD+ ⇌ CO2 + NADH + L-tyrosine  (cytoplasm)
   Genes: 981213.3.1329_24.peg
   MetaNetX MNXR7251

3. Tyrosine Transaminase (TYRTA), EC 2.6.1.1, 2.6.1.5, 2.6.1.57, 2.6.1.9
   2-Oxoglutarate + L-tyrosine ⇌ 3-(4-hydroxyphenyl)pyruvate + L-glutamate  (cytoplasm)
   Genes: 981213.3.892_10_21.peg
   KEGG R00734; MetaNetX MNXR105000

4. 3-Maleylpyruvate cis-trans-isomerase (MPTI)
   Maleylpyruvate ⇌ 3-Fumarylpyruvate  (cytoplasm)
   Genes: WP_025447150.1

5. prephenate dehydrogenase (PPND), EC 1.3.1.12
   NAD+ + Prephenate → 3-(4-hydroxyphenyl)pyruvate + CO2 + NADH  (cytoplasm)
   Genes: 981213.3.1329_24.peg
   MetaNetX MNXR4402

6. PrephenateNADP+ oxidoreductase(decarboxylating) (PPND2), EC 1.3.1.13
   NADP+ + Prephenate → 3-(4-hydroxyphenyl)pyruvate + CO2 + NADPH  (cytoplasm)
   Genes: HPNQ1712_RS06965 or WP_000643501.1
   MetaNetX MNXR4403

7. ATP:[protein]-L-tyrosine O-phosphotransferase (receptor-type) (PTPT)
   ATP + H+ + Protein tyrosine ⇌ Protein Tyrosine Phosphate + ADP  (cytoplasm)
   Genes: WP_001168654.1 or WP_001212509.1

Genes: HPNQ1712_RS08020, HPNQ1712_RS02550, 981213.3.1329_24.peg, WP_025447150.1, HPNQ1712_RS06965, WP_000643501.1, WP_001168654.1, WP_001212509.1, 981213.3.892_10_21.peg